Cardiolipin Biosynthesis CL(8:0/i-13:0/a-15:0/24:0) (SMP0432782)

Organism: Mus musculus
Category: Metabolite Pathway / Metabolic

Description:
Cardiolipin (CL) is an important component of the inner mitochondrial membrane where it constitutes about 20% of the total lipid composition. It is essential for the optimal function of numerous enzymes that are involved in mitochondrial energy metabolism (Wikipedia). Cardiolipin biosynthesis occurs mainly in the mitochondria, but there also exists an alternative synthesis route for CDP-diacylglycerol that takes place in the endoplasmic reticulum. This second route may supplement this pathway. All membrane-localized enzymes are coloured dark green in the image. First, dihydroxyacetone phosphate (or glycerone phosphate) from glycolysis is used by the cytosolic enzyme glycerol-3-phosphate dehydrogenase [NAD(+)] to synthesize sn-glycerol 3-phosphate. Second, the mitochondrial outer membrane enzyme glycerol-3-phosphate acyltransferase esterifies an acyl-group to the sn-1 position of sn-glycerol 3-phosphate to form 1-acyl-sn-glycerol 3-phosphate (lysophosphatidic acid or LPA). Third, the enzyme 1-acyl-sn-glycerol-3-phosphate acyltransferase converts LPA into phosphatidic acid (PA or 1,2-diacyl-sn-glycerol 3-phosphate) by esterifying an acyl-group to the sn-2 position of the glycerol backbone. PA is then transferred to the inner mitochondrial membrane to continue cardiolipin synthesis. Fourth, magnesium-dependent phosphatidate cytidylyltransferase catalyzes the conversion of PA into CDP-diacylglycerol. Fifth, CDP-diacylglycerol--glycerol-3-phosphate 3-phosphatidyltransferase synthesizes phosphatidylglycerophosphate (PGP). Sixth, phosphatidylglycerophosphatase and protein-tyrosine phosphatase dephosphorylates PGP to form phosphatidylglycerol (PG). Last, cardiolipin synthase catalyzes the synthesis of cardiolipin by transferring a phosphatidyl group from a second CDP-diacylglycerol to PG. It requires a divalent metal cation cofactor.

Reactions among these elements:
1. Dihydroxyacetone phosphate + NADH => Glycerol 3-phosphate + NAD; catalyst: Glycerol-3-phosphate dehydrogenase [NAD(+)], cytoplasmic (Gpd1)
2. Octanoyl-CoA + Glycerol 3-phosphate => Coenzyme A + LysoPA(8:0/0:0); catalyst: Glycerol-3-phosphate acyltransferase (Gpam)
3. LysoPA(8:0/0:0) + Isotridecanoyl-CoA => Coenzyme A + PA(8:0/i-13:0); catalyst: 1-Acyl-sn-glycerol-3-phosphate acyltransferase epsilon

Proteins:
Glycerol-3-phosphate dehydrogenase [NAD(+)], cytoplasmic (Gpd1, P13707); Glycerol-3-phosphate dehydrogenase [NAD(+)], cytoplasmic (Gpd1, Q5DTS5); 1-Acyl-sn-glycerol-3-phosphate acyltransferase epsilon (Agpat5, Q9D1E8); 1-acyl-sn-glycerol-3-phosphate acyltransferase epsilon (Agpat5, Q8CGN6); Phosphatidate cytidylyltransferase 2 (Cds2, Q99L43); Phosphatidate cytidylyltransferase 2 (Cds2, Q6NSU1); CDP-diacylglycerol--glycerol-3-phosphate 3-phosphatidyltransferase, mitochondrial (Pgs1, Q8BHF7); CDP-diacylglycerol--glycerol-3-phosphate 3-phosphatidyltransferase, mitochondrial (Pgs1, Q8R4R7); Phosphatidylglycerophosphatase and protein-tyrosine phosphatase 1 (Ptpmt1, Q66GT5); Phosphatidylglycerophosphatase and protein-tyrosine phosphatase 1 (Ptpmt1, Q9D622); Glycerol-3-phosphate acyltransferase; Cardiolipin synthase

Genes in the diagram:
Gpam, Crls1

Metabolites:
Coenzyme A; Cytidine monophosphate; Cytidine triphosphate; Dihydroxyacetone phosphate; Glycerol 3-phosphate; Hydrogen Ion; Isotridecanoyl-CoA; LysoPA(8:0/0:0); NAD; NADH; Octanoyl-CoA; PA(8:0/i-13:0); PG(16:0/16:0); Phosphate; Pyrophosphate; Water

References:
PMID 3027100, PMID 3755721, PMID 3015943, PMID 1721057, PMID 16682971, PMID 16141072